One subsystem of 189518.3 (emmamglass/PATHGENN), a genome-scale metabolic model of Leptospira interrogans serovar Lai str. 56601: 19 reactions and 28 genes.
The model file names no subsystems; reactions are grouped by the subsystem or pathway that their identifiers have in BiGG, VMH, KEGG or MetaCyc, so a group may be only a fragment of its pathway.
Gene identifiers with a prefix, such as pgo:FSB84_05040, appear to be sequence matches in KEGG and can belong to other species.

1. chitobiose N-acetylglucosaminohydrolase, EC 3.2.1.52
   Chitobiose + H2O <=> 2 N-Acetyl-beta-D-glucosamine  (cytosol)
   Genes: pgo:FSB84_05040 or hhd:HBHAL_2473 or fbe:FF125_09250 or lil:LA_2561

2. CDP-4-dehydro-3,6-dideoxy-D-glucose:NAD+ 3-oxydoreductase, EC 1.17.1.1
   CDP-4-dehydro-3,6-dideoxy-D-glucose + H2O + NAD <=> CDP-4-dehydro-6-deoxy-D-glucose + NADH + H+  (cytosol)
   Genes: ccup:BKK81_31325 or sdl:Sdel_1788

3. CDP-4-dehydro-3,6-dideoxy-D-glucose:NADP+ 3-oxydoreductase, EC 1.17.1.1
   H2O + NADP + CDP-4-dehydro-3,6-dideoxy-D-glucose <=> NADPH + H+ + CDP-4-dehydro-6-deoxy-D-glucose  (cytosol)
   Genes: ccup:BKK81_31325 or sdl:Sdel_1788

4. UDP-N-acetylmuramate:NADP+ oxidoreductase, EC 1.1.1.158, 1.3.1.98
   UDP-MurNAc + NADP <=> NADPH + H+ + UDP-N-acetylglucosamine enolpyruvate  (cytosol)
   Genes: lil:LA_3930

5. UDP-N-acetylmuramate:NADP+ oxidoreductase, EC 1.1.1.158, 1.3.1.98
   UDP-MurNAc + NAD <=> NADH + H+ + UDP-N-acetylglucosamine enolpyruvate  (cytosol)
   Genes: lil:LA_3930

6. CDPglucose 4,6-hydro-lyase, EC 4.2.1.45
   CDP-glucose => CDP-4-dehydro-6-deoxy-D-glucose + H2O  (cytosol)
   Genes: lil:LA_1632

7. phosphoenolpyruvate:N-acetyl-D-mannosamine C-(1-carboxyvinyl)transferase (phosphate-hydrolysing, 2-carboxy-2-oxoethyl-forming), EC 2.5.1.56
   N-Acetyl-D-mannosamine + H2O + Phosphoenolpyruvate => 5-acetamido-3,5-dideoxy-D-glycero-beta-D-galacto-non-2-ulopyranosonate + Phosphate  (cytosol)
   Genes: ecm:EcSMS35_3232 or smur:BWP33_01885

8. CTP:N-acetylneuraminate cytidylyltransferase, EC 2.7.7.43
   5-acetamido-3,5-dideoxy-D-glycero-beta-D-galacto-non-2-ulopyranosonate + CTP => CMP-N-acetylneuraminate + PPi + H+  (cytosol)
   Genes: lil:LA_1615 or adp:NCTC12871_01317

9. Phosphoenolpyruvate:N-Acetyl-D-Mannosamine-6-Phosphate C-(1-Carboxyvinyl)Transferase (Phosphate-Hydrolysing, 2-Carboxy-2-Oxoethyl-Forming), EC 2.5.1.56, 2.5.1.57
   N-Acetylmannosamine 6-phosphate + H2O + Phosphoenolpyruvate => N-Acetylneuraminate 9-phosphate + Phosphate  (cytosol)
   Genes: ecm:EcSMS35_3232 or smur:BWP33_01885 or bgw:VE98_C0001G0439

10. Ctp:N-Glycoloylneuraminate Cytidylyltransferase, EC 2.7.7.43
   NeuNGc + CTP => CMP-NeuNGc + PPi + H+  (cytosol)
   Genes: lil:LA_1615 or adp:NCTC12871_01317

11. acetyl-CoA:UDP-4-amino-4,6-dideoxy-N-acetyl-beta-L-altrosamine 4-N-acetyltransferase, EC 2.3.1.-, 2.3.1.202
   Acetyl-CoA + UDP-2-acetamido-4-amino-2,4,6-trideoxy-beta-L-altrose => UDP-2,4-bis(acetamido)-2,4,6-trideoxy-beta-L-altropyranose + CoA + H+  (cytosol)
   Genes: abaw:D5400_05875

12. Glucosamine-1-Phosphate N-Acetyltransferase, EC 2.3.1.157
   D-Glucosamine1-phosphate + Acetyl-CoA => CoA + H+ + N-Acetyl-D-glucosamine1-phosphate  (cytosol)
   Genes: plut:EI981_14185

13. Udp-N-Acetylglucosamine Diphosphorylase, EC 2.7.7.23
   UTP + N-Acetyl-D-glucosamine1-phosphate <=> PPi + UDP-N-acetylglucosamine  (cytosol)
   Genes: lil:LA_3823 or plut:EI981_14185

14. UDP-N-acetyl-D-glucosamine 2-epimerase, EC 5.1.3.14
   UDP-N-acetylglucosamine <=> UDP-N-acetyl-D-mannosamine  (cytosol)
   Genes: gka:GK3126 or vvm:VVMO6_02768

15. Phosphoenolpyruvate:Udp-N-Acetyl-D-Glucosamine 1-Carboxyvinyl-Transferase, EC 2.5.1.7
   UDP-N-acetylglucosamine + Phosphoenolpyruvate => UDP-N-acetylglucosamine enolpyruvate + Phosphate  (cytosol)
   Genes: lil:LA_4079 or mpli:E1742_16830

16. Udp-N-Acetylglucosamine Hydro-Lyase (Inverting; Udp-2-Acetamido-2,6-Dideoxy-Beta-L-Arabino-Hexos-4-Ulose-Forming), EC 4.2.1.115
   UDP-N-acetylglucosamine => UDP-2-acetamido-2,6-dideoxy-beta-L-arabino-4-hexulose + H2O  (cytosol)
   Genes: mib:UY43_C0001G0711 or lil:LA_1643

17. Udp-4-Amino-4,6-Dideoxy-N-Acetyl-Beta-L-Altrosamine:2-Oxoglutarate Aminotransferase, EC 2.6.1.92
   UDP-2-acetamido-4-amino-2,4,6-trideoxy-beta-L-altrose + 2-Oxoglutarate <=> UDP-2-acetamido-2,6-dideoxy-beta-L-arabino-4-hexulose + L-Glutamate  (cytosol)
   Genes: clt:CM240_1652

18. rxn07474, EC 2.6.1.87, 2.6.1.92
   UDP-L-Ara4O + L-Glutamate <=> UDP-L-Ara4N + 2-Oxoglutarate  (cytosol)
   Genes: naf:GQ61_04745 or arg:QT11_C0001G0506 or hpak:JT17_03390 or tig:THII_3121

19. Udp-4-Deoxy-4-Formamido-L-Arabinose:Undecaprenyl-Phosphate 4-Deoxy-4-Formamido-L-Arabinosyltransferase, EC 2.4.2.-, 2.7.8.30
   UDP-L-Ara4FN + H+ + Undecaprenylphosphate <=> Undecaprenyl phosphate alpha-L-Ara4FN + UDP  (cytosol)
   Genes: lil:LA_1603

Subsystem: Amino sugar and nucleotide sugar metabolism